Histidine metabolism in Fusobacterium sp 4 8
Subsystem of AGORA2 Fusobacterium sp 4 8, a genome-scale metabolic model of Fusobacterium sp 4 8, version 2.01. It holds 5 reactions and 5 genes.

- L-histidine → Ammonium + Urocanate in the cytosol. Histidase (EC 4.3.1.3), encoded by 469607.5.peg.946.
- H2O + Urocanate → 4-Imidazolone-5-propanoate in the cytosol. Urocanase (EC 4.2.1.49), encoded by 469607.5.peg.947.
- 4-Imidazolone-5-propanoate + H2O → N-Formimidoyl-L-glutamate + H+ in the cytosol. Imidazolonepropionase (EC 3.5.2.7), encoded by 469607.5.peg.899.
- N-Formimidoyl-L-glutamate + H2O + H+ → Formamide + L-glutamate in the cytosol. formimidoylglutamase (EC 3.5.3.8), encoded by 469607.5.peg.1254.
- H2O + L-Histidinol phosphate → L-Histidinol + phosphate in the cytosol. histidinol-phosphatase (EC 3.1.3.15), encoded by 469607.3.1741_11.peg.

Genes: 469607.5.peg.1254, 469607.5.peg.946, 469607.3.1741_11.peg, 469607.5.peg.899, 469607.5.peg.947